B_crossotus (behzadk/ParaGEM): Methylglyoxal Metabolism
Organism: an organism or community that the file does not name
4 reactions and 6 genes.
The model file names no subsystems; reactions are grouped by the subsystem or pathway that their identifiers have in BiGG, VMH, KEGG or MetaCyc, so a group may be only a fragment of its pathway.

- H2O + (R)-S-Lactoylglutathione -> Reduced glutathione + H+ + D-Lactate in the cytosol. Hydroxyacylglutathione hydrolase (EC 3.1.2.6), encoded by EFF68891_1.
- Dihydroxyacetone phosphate -> Methylglyoxal + Phosphate in the cytosol. Methylglyoxal synthase (EC 4.2.3.3), encoded by EFF67773_1 or EFF68185_1 or EFF68506_1 (can also be spontaneous).
- H+ + Methylglyoxal + NADPH -> Acetol + NADP+ in the cytosol. Aldose reductase (methylglyoxal) (EC 1.1.1.-), encoded by EFF68048_1.
- H+ + Methylglyoxal + NADH -> D-Lactaldehyde + NAD+ in the cytosol. D-Lactaldehyde:NAD+ 1-oxidoreductase (EC 1.1.1.79), encoded by EFF69710_1.

Genes: EFF68048_1, EFF68891_1, EFF69710_1, EFF67773_1, EFF68185_1, EFF68506_1